Phyllobacterium_sp_MAG_01_testmultiplegenomes (TheMEMOLab/SalmonMicrobialGenomeAtlas_SMGA): genome-scale metabolic model of an organism or community that the file does not name
File Phyllobacterium_sp_MAG_01_testmultiplegenomes.mat in the GitHub repository TheMEMOLab/SalmonMicrobialGenomeAtlas_SMGA.
Created by DEMETER, Molecular Systems Physiology group

The model has 1121 reactions, 1131 metabolites and 949 genes. Metabolites by compartment: cytosol 1004, extracellular space 127.

Subsystems (reactions, genes):
- Transport, extracellular: 140, 255
- Exchange/demand reaction: 131, 65
- Glycerophospholipid metabolism: 127, 25
- Fatty acid synthesis: 83, 24
- Nucleotide interconversion: 61, 41
- Cell wall biosynthesis: 41, 30
- Lipopolysaccharide biosynthesis: 30, 10
- Glycolysis/gluconeogenesis: 23, 28
- Vitamin B12 metabolism: 22, 21
- Methionine and cysteine metabolism: 20, 38
- Arginine and proline metabolism: 18, 18
- Ubiquinone and other terpenoid-quinone biosynthesis: 18, 4
- Peptide metabolism: 18, 8
- Pentose phosphate pathway: 17, 16
- Pyruvate metabolism: 16, 24
- Glycine, serine, alanine, and threonine metabolism: 16, 21
- Reactions with no subsystem: 15, 40
- Glyoxylate and dicarboxylate metabolism: 13, 24
- Histidine metabolism: 13, 28
- Pentose and glucuronate interconversions: 12, 15
- Pyrimidine catabolism: 12, 14
- Aminosugar metabolism: 12, 18
- Folate metabolism: 12, 16
- Terpenoid backbone biosynthesis: 12, 6
- Valine, leucine, and isoleucine metabolism: 11, 12
- Starch and sucrose metabolism: 11, 8
- Tryptophan metabolism: 10, 11
- Fatty acid oxidation: 10, 13
- Citric acid cycle: 10, 10
- Benzoate degradation: 9, 15
- Lysine metabolism: 9, 9
- CoA synthesis: 9, 5
- Purine synthesis: 9, 9
- Vitamin B2 metabolism: 9, 7
- Phenylalanine metabolism: 9, 25
- Fructose and mannose metabolism: 9, 15
- NAD metabolism: 9, 10
- Tyrosine metabolism: 8, 25
- Alanine and aspartate metabolism: 8, 20
- Inositol phosphate metabolism: 7, 8
- Glutathione metabolism: 7, 14
- Purine catabolism: 7, 10
- Methane metabolism: 6, 6
- Butanoate metabolism: 6, 12
- Glutamate metabolism: 6, 13
- Pyrimidine synthesis: 6, 8
- Urea cycle: 5, 10
- Galactose metabolism: 5, 19
- Vitamin B6 metabolism: 4, 2
- Heme synthesis: 4, 4
- Propanoate metabolism: 3, 8
- Beta-alanine metabolism: 3, 8
- Biotin metabolism: 3, 3
- Plant polysaccharide degradation: 3, 4
- Ascorbate and aldarate metabolism: 2, 1
- Aminobenzoate degradation: 2, 5
- Phosphonate and phosphinate metabolism: 2, 2
- Cholesterol metabolism: 2, 0
- Others: 2, 4
- Nucleotide sugar metabolism: 2, 3
- Sulfur metabolism: 2, 7
- ROS detoxification: 2, 2
- Thiamine metabolism: 2, 1
- Caprolactam degradation: 1, 1
- Nucleotide salvage pathway: 1, 1
- Miscellaneous: 1, 0
- Biosynthesis of siderophore group nonribosomal peptides: 1, 2
- Histone phosphorylation: 1, 3
- Tetrahydrobiopterin metabolism: 1, 2